# Biosynthesis of cofactors - Bradyrhizobium amphicarpaeae (part 2 of 2)
KEGG pathway brq01240
Organism: Bradyrhizobium amphicarpaeae (Prokaryotes > Bacteria > Alphaproteobacteria > Bradyrhizobium)
The steps and any description are KEGG's general ones. This genome's genes are matched to them by orthology.

[Riboflavin biosynthesis, plants and bacteria, GTP => riboflavin/FMN/FAD (module M00125, partly present)]
6. 5-Amino-6-(1-D-ribitylamino)uracil + L-3,4-Dihydroxybutan-2-one 4-phosphate => 6,7-Dimethyl-8-(D-ribityl)lumazine. 5-Amino-6-(1-D-ribitylamino)uracil + L-3,4-Dihydroxybutan-2-one 4-phosphate <=> 6,7-Dimethyl-8-(D-ribityl)lumazine + 2 H2O + Orthophosphate (R04457, EC 2.5.1.78). Catalysed by 6,7-dimethyl-8-ribityllumazine synthase: CIT40_04210, ribH (CIT40_17430).
7. 6,7-Dimethyl-8-(D-ribityl)lumazine => Riboflavin. 2 6,7-Dimethyl-8-(D-ribityl)lumazine <=> Riboflavin + 5-Amino-6-(1-D-ribitylamino)uracil (R00066, EC 2.5.1.9). Catalysed by riboflavin synthase: CIT40_17435.
8. Riboflavin => FMN. ATP + Riboflavin <=> ADP + FMN (R00549, EC 2.7.1.26). Catalysed by riboflavin kinase / FMN adenylyltransferase: CIT40_04065.
9. FMN => FAD. ATP + FMN <=> Diphosphate + FAD (R00161, EC 2.7.7.2). Catalysed by riboflavin kinase / FMN adenylyltransferase: CIT40_04065.

[Pimeloyl-ACP biosynthesis, BioC-BioH pathway, malonyl-ACP => pimeloyl-ACP (module M00572, partly present)]
1. Malonyl-[acyl-carrier protein] => Malonyl-[acp] methyl ester. Reaction R09543. No gene is listed for this step.
2. Malonyl-[acp] methyl ester => 3-Ketoglutaryl-[acp] methyl ester. Malonyl-[acp] methyl ester + Malonyl-[acyl-carrier protein] <=> 3-Ketoglutaryl-[acp] methyl ester + CO2 + Acyl-carrier protein (R10115, EC 2.3.1.179, 2.3.1.41). Catalysed by 3-oxoacyl-[acyl-carrier-protein] synthase I: fabB (CIT40_31550); 3-oxoacyl-[acyl-carrier-protein] synthase II: fabF (CIT40_07130), CIT40_11840, CIT40_11845, fabF (CIT40_13160).
3. 3-Ketoglutaryl-[acp] methyl ester => 3-Hydroxyglutaryl-[acp] methyl ester. 3-Ketoglutaryl-[acp] methyl ester + NADPH + H+ <=> 3-Hydroxyglutaryl-[acp] methyl ester + NADP+ (R10116, EC 1.1.1.100). Catalysed by 3-oxoacyl-[acyl-carrier protein] reductase: CIT40_01770, CIT40_03070, CIT40_08220, fabG (CIT40_13150), CIT40_13800, CIT40_21850, CIT40_23705, CIT40_27615, CIT40_27620, CIT40_28370, CIT40_29125.
4. 3-Hydroxyglutaryl-[acp] methyl ester => Enoylglutaryl-[acp] methyl ester. 3-Hydroxyglutaryl-[acp] methyl ester <=> Enoylglutaryl-[acp] methyl ester + H2O (R10117, EC 4.2.1.59). Catalysed by 3-hydroxyacyl-[acyl-carrier-protein] dehydratase: CIT40_11850, fabZ (CIT40_16660).
5. Enoylglutaryl-[acp] methyl ester => Glutaryl-[acp] methyl ester. Enoylglutaryl-[acp] methyl ester + NADPH + H+ <=> Glutaryl-[acp] methyl ester + NADP+ (R10118, EC 1.3.1.10). Catalysed by enoyl-[acyl-carrier protein] reductase I: fabI (CIT40_07745), fabI (CIT40_31545).
6. Glutaryl-[acp] methyl ester => 3-Ketopimeloyl-[acp] methyl ester. Glutaryl-[acp] methyl ester + Malonyl-[acyl-carrier protein] <=> 3-Ketopimeloyl-[acp] methyl ester + CO2 + Acyl-carrier protein (R10119, EC 2.3.1.179, 2.3.1.41). Catalysed by 3-oxoacyl-[acyl-carrier-protein] synthase I: fabB; 3-oxoacyl-[acyl-carrier-protein] synthase II: fabF, CIT40_11840, CIT40_11845.
7. 3-Ketopimeloyl-[acp] methyl ester => 3-Hydroxypimeloyl-[acp] methyl ester. 3-Ketopimeloyl-[acp] methyl ester + NADPH + H+ <=> 3-Hydroxypimeloyl-[acp] methyl ester + NADP+ (R10120, EC 1.1.1.100). Catalysed by 3-oxoacyl-[acyl-carrier protein] reductase: CIT40_01770, CIT40_03070, CIT40_08220, fabG, CIT40_13800, CIT40_21850, CIT40_23705, CIT40_27615, CIT40_27620, CIT40_28370, CIT40_29125.
8. 3-Hydroxypimeloyl-[acp] methyl ester => Enoylpimeloyl-[acp] methyl ester. 3-Hydroxypimeloyl-[acp] methyl ester <=> Enoylpimeloyl-[acp] methyl ester + H2O (R10121, EC 4.2.1.59). Catalysed by 3-hydroxyacyl-[acyl-carrier-protein] dehydratase: CIT40_11850, fabZ.
9. Enoylpimeloyl-[acp] methyl ester => Pimeloyl-[acyl-carrier protein] methyl ester. Enoylpimeloyl-[acp] methyl ester + NADPH + H+ <=> Pimeloyl-[acyl-carrier protein] methyl ester + NADP+ (R10122, EC 1.3.1.10). Catalysed by enoyl-[acyl-carrier protein] reductase I: fabI.
10. Pimeloyl-[acyl-carrier protein] methyl ester => Pimeloyl-[acyl-carrier protein]. Reaction R09725. No gene is listed for this step.

[NAD biosynthesis, tryptophan => quinolinate => NAD (module M00912, partly present)]
1. L-Tryptophan => L-Formylkynurenine. L-Tryptophan + Oxygen <=> L-Formylkynurenine (R00678, EC 1.13.11.11). Catalysed by tryptophan 2,3-dioxygenase: kynA (CIT40_13500).
2. L-Formylkynurenine => L-Kynurenine. L-Formylkynurenine + H2O <=> Formate + L-Kynurenine (R01959, EC 3.5.1.9). Catalysed by arylformamidase: CIT40_13495.
3. L-Kynurenine => 3-Hydroxy-L-kynurenine. Reaction R01960. No gene is listed for this step.
4. 3-Hydroxy-L-kynurenine => 3-Hydroxyanthranilate. 3-Hydroxy-L-kynurenine + H2O <=> 3-Hydroxyanthranilate + L-Alanine (R02668, EC 3.7.1.3). Catalysed by kynureninase: kynU (CIT40_13505).
5. 3-Hydroxyanthranilate => 2-Amino-3-carboxymuconate semialdehyde. Reaction R02665. No gene is listed for this step.
6. 2-Amino-3-carboxymuconate semialdehyde => Quinolinate. Quinolinate + H2O <=> 2-Amino-3-carboxymuconate semialdehyde (R04293). Non-enzymatic.
7. Quinolinate => Nicotinate D-ribonucleotide. Reaction R03348 (nadC), as in step 3 of module M00115.
8. Nicotinate D-ribonucleotide => Deamino-NAD+. Reaction R03005 (CIT40_00265), as in step 4 of module M00115.
9. Deamino-NAD+ => NAD+. Reaction R00189 (CIT40_11735), as in step 5 of module M00115. Alternatively: Reaction R00257 (CIT40_15490), as in step 5 of module M00115.

[De novo pyrimidine biosynthesis, glutamine (+ PRPP) => UMP (module M00051, partly present)]
1. L-Glutamine => Carbamoyl phosphate. 2 ATP + L-Glutamine + HCO3- + H2O <=> 2 ADP + Orthophosphate + L-Glutamate + Carbamoyl phosphate (R00575, EC 6.3.5.5). Catalysed by carbamoyl-phosphate synthase large subunit: carB (CIT40_04610); carbamoyl-phosphate synthase small subunit: carA (CIT40_04645).
2. Carbamoyl phosphate => N-Carbamoyl-L-aspartate. Carbamoyl phosphate + L-Aspartate <=> Orthophosphate + N-Carbamoyl-L-aspartate (R01397, EC 2.1.3.2). Catalysed by aspartate carbamoyltransferase catalytic subunit: CIT40_17775.
3. N-Carbamoyl-L-aspartate => (S)-Dihydroorotate. (S)-Dihydroorotate + H2O <=> N-Carbamoyl-L-aspartate (R01993, EC 3.5.2.3). Catalysed by dihydroorotase: CIT40_01750, CIT40_07280, CIT40_13200, CIT40_17780.
4. (S)-Dihydroorotate => Orotate. (S)-Dihydroorotate + Quinone <=> Orotate + Hydroquinone (R01868, EC 1.3.5.2). Catalysed by dihydroorotate dehydrogenase: CIT40_29750.
5. Orotate + 5-Phospho-alpha-D-ribose 1-diphosphate => Orotidine 5'-phosphate. Orotidine 5'-phosphate + Diphosphate <=> Orotate + 5-Phospho-alpha-D-ribose 1-diphosphate (R01870, EC 2.4.2.10). Catalysed by orotate phosphoribosyltransferase: pyrE (CIT40_29675).
6. Orotidine 5'-phosphate => UMP. Orotidine 5'-phosphate <=> UMP + CO2 (R00965, EC 4.1.1.23). Catalysed by orotidine-5'-phosphate decarboxylase: pyrF (CIT40_32025).

[Thiamine biosynthesis, prokaryotes, AIR (+ DXP/glycine) => TMP/TPP (module M00895, partly present)]
1. Sulfur-carrier protein => Adenylyl-[sulfur-carrier protein]. Reaction R07459. No gene is listed for this step.
2. Adenylyl-[sulfur-carrier protein] => Thiocarboxy-[sulfur-carrier protein]. Reaction R07461. No gene is listed for this step.
3. New starting compound: Glycine => Iminoglycine. Glycine + Oxygen <=> Iminoglycine + Hydrogen peroxide (R07463, EC 1.4.3.19). Catalysed by glycine oxidase: CIT40_25140.
4. 1-Deoxy-D-xylulose 5-phosphate + Iminoglycine + Thiocarboxy-[sulfur-carrier protein] => 2-[(2R,5Z)-2-Carboxy-4-methylthiazol-5(2H)-ylidene]ethyl phosphate. 1-Deoxy-D-xylulose 5-phosphate + Iminoglycine + Thiocarboxy-[sulfur-carrier protein] <=> 2-[(2R,5Z)-2-Carboxy-4-methylthiazol-5(2H)-ylidene]ethyl phosphate + Sulfur-carrier protein + 2 H2O (R10247, EC 2.8.1.10). Catalysed by thiazole synthase: CIT40_25150.
5. 2-[(2R,5Z)-2-Carboxy-4-methylthiazol-5(2H)-ylidene]ethyl phosphate => 2-(2-Carboxy-4-methylthiazol-5-yl)ethyl phosphate. Reaction R09977. No gene is listed for this step.
6. New starting compound: Aminoimidazole ribotide => 4-Amino-2-methyl-5-(phosphooxymethyl)pyrimidine. Aminoimidazole ribotide + S-Adenosyl-L-methionine <=> 4-Amino-2-methyl-5-(phosphooxymethyl)pyrimidine + 5'-Deoxyadenosine + L-Methionine + Formate + CO (R03472, EC 4.1.99.17). Catalysed by phosphomethylpyrimidine synthase: thiC (CIT40_25160).
7. 4-Amino-2-methyl-5-(phosphooxymethyl)pyrimidine => 4-Amino-5-hydroxymethyl-2-methylpyrimidine diphosphate. ATP + 4-Amino-2-methyl-5-(phosphooxymethyl)pyrimidine <=> ADP + 4-Amino-5-hydroxymethyl-2-methylpyrimidine diphosphate (R04509, EC 2.7.4.7). Catalysed by hydroxymethylpyrimidine/phosphomethylpyrimidine kinase: thiD (CIT40_21475).
8. 4-Amino-5-hydroxymethyl-2-methylpyrimidine diphosphate + 2-(2-Carboxy-4-methylthiazol-5-yl)ethyl phosphate => Thiamin monophosphate. 4-Amino-5-hydroxymethyl-2-methylpyrimidine diphosphate + 2-(2-Carboxy-4-methylthiazol-5-yl)ethyl phosphate <=> Thiamin monophosphate + Diphosphate + CO2 (R10712, EC 2.5.1.3). Catalysed by thiamine-phosphate pyrophosphorylase: CIT40_25155, CIT40_27475.
9. Thiamin monophosphate => Thiamin diphosphate. ATP + Thiamin monophosphate <=> ADP + Thiamin diphosphate (R00617, EC 2.7.4.16). Catalysed by thiamine-monophosphate kinase: CIT40_03985, thiL (CIT40_17420), CIT40_32330.

[Ubiquinone biosynthesis, prokaryotes, chorismate (+ polyprenyl-PP) => ubiquinol (module M00117, partly present)]
1. Chorismate <=> 4-Hydroxybenzoate. Reaction R01302. No gene is listed for this step.
2. 4-Hydroxybenzoate + all-trans-Polyprenyl diphosphate => 4-Hydroxy-3-polyprenylbenzoate. all-trans-Polyprenyl diphosphate + 4-Hydroxybenzoate <=> 4-Hydroxy-3-polyprenylbenzoate + Diphosphate (R05000, EC 2.5.1.39). Catalysed by 4-hydroxybenzoate polyprenyltransferase: ubiA (CIT40_03910).
3. 4-Hydroxy-3-polyprenylbenzoate => 2-Polyprenylphenol. Reaction R04985. No gene is listed for this step.
4. 2-Polyprenylphenol => 2-Polyprenyl-6-hydroxyphenol. Reaction R08768. No gene is listed for this step.
5. 2-Polyprenyl-6-hydroxyphenol => 2-Polyprenyl-6-methoxyphenol. 2-Polyprenyl-6-hydroxyphenol + S-Adenosyl-L-methionine <=> 2-Polyprenyl-6-methoxyphenol + S-Adenosyl-L-homocysteine (R08769, EC 2.1.1.222). Catalysed by 2-polyprenyl-6-hydroxyphenyl methylase / 3-demethylubiquinone-9 3-methyltransferase: ubiG (CIT40_01315), ubiG (CIT40_21625).
6. 2-Polyprenyl-6-methoxyphenol => 2-Methoxy-6-all-trans-polyprenyl-1,4-benzoquinol. 2-Polyprenyl-6-methoxyphenol + Oxygen <=> 2-Methoxy-6-all-trans-polyprenyl-1,4-benzoquinol + H2O (R12658, EC 1.14.13.-). Catalysed by 2-octaprenyl-6-methoxyphenol hydroxylase: CIT40_15700, CIT40_32440.
7. 2-Methoxy-6-all-trans-polyprenyl-1,4-benzoquinol => 5-Methoxy-2-methyl-3-(all-trans-polyprenyl)benzene-1,4-diol. S-Adenosyl-L-methionine + 2-Methoxy-6-all-trans-polyprenyl-1,4-benzoquinol <=> S-Adenosyl-L-homocysteine + 5-Methoxy-2-methyl-3-(all-trans-polyprenyl)benzene-1,4-diol (R09737, EC 2.1.1.201). Catalysed by demethylmenaquinone methyltransferase / 2-methoxy-6-polyprenyl-1,4-benzoquinol methylase: ubiE (CIT40_31620).
8. 5-Methoxy-2-methyl-3-(all-trans-polyprenyl)benzene-1,4-diol => 3-Demethylubiquinol. Reaction R12067. No gene is listed for this step.
9. 3-Demethylubiquinol => Ubiquinol. S-Adenosyl-L-methionine + 3-Demethylubiquinol <=> S-Adenosyl-L-homocysteine + Ubiquinol (R12657, EC 2.1.1.64). Catalysed by 2-polyprenyl-6-hydroxyphenyl methylase / 3-demethylubiquinone-9 3-methyltransferase: ubiG.

[Pyridoxal phosphate biosynthesis, erythrose-4P => pyridoxal-P (module M00124, partly present)]
1. D-Erythrose 4-phosphate <=> 4-Phospho-D-erythronate. Reaction R01825. No gene is listed for this step.
2. 4-Phospho-D-erythronate <=> 2-Oxo-3-hydroxy-4-phosphobutanoate. Reaction R04210. No gene is listed for this step.
3. 2-Oxo-3-hydroxy-4-phosphobutanoate <=> O-Phospho-4-hydroxy-L-threonine. O-Phospho-4-hydroxy-L-threonine + 2-Oxoglutarate <=> 2-Oxo-3-hydroxy-4-phosphobutanoate + L-Glutamate (R05085, EC 2.6.1.52). Catalysed by phosphoserine aminotransferase: CIT40_04495.
4. O-Phospho-4-hydroxy-L-threonine => 2-Amino-3-oxo-4-phosphonooxybutyrate. O-Phospho-4-hydroxy-L-threonine + NAD+ <=> 2-Amino-3-oxo-4-phosphonooxybutyrate + NADH + H+ (R05681, EC 1.1.1.262). Catalysed by 4-hydroxythreonine-4-phosphate dehydrogenase: pdxA (CIT40_13240), CIT40_14430.
5. 2-Amino-3-oxo-4-phosphonooxybutyrate => 3-Amino-2-oxopropyl phosphate. 2-Amino-3-oxo-4-phosphonooxybutyrate <=> 3-Amino-2-oxopropyl phosphate + CO2 (R07406, EC 1.1.1.262). Catalysed by 4-hydroxythreonine-4-phosphate dehydrogenase: pdxA, CIT40_14430.
6. 3-Amino-2-oxopropyl phosphate => Pyridoxine phosphate. 3-Amino-2-oxopropyl phosphate + 1-Deoxy-D-xylulose 5-phosphate <=> Pyridoxine phosphate + Orthophosphate + 2 H2O (R05838, EC 2.6.99.2). Catalysed by pyridoxine 5-phosphate synthase: CIT40_17615.
7. Pyridoxine phosphate => Pyridoxal phosphate. Pyridoxine phosphate + Oxygen <=> Hydrogen peroxide + Pyridoxal phosphate (R00278, EC 1.4.3.5). Catalysed by pyridoxamine 5'-phosphate oxidase: pdxH (CIT40_07720).

[C1-unit interconversion, prokaryotes (module M00140, partly present)]
1. Tetrahydrofolate => 5,10-Methylenetetrahydrofolate. 5,10-Methylenetetrahydrofolate + Glycine + H2O <=> Tetrahydrofolate + L-Serine (R00945, EC 2.1.2.1). Catalysed by glycine hydroxymethyltransferase: glyA (CIT40_17450).
2. 5,10-Methylenetetrahydrofolate <=> 5,10-Methenyltetrahydrofolate. 5,10-Methylenetetrahydrofolate + NADP+ <=> 5,10-Methenyltetrahydrofolate + NADPH (R01220, EC 1.5.1.5). Catalysed by methylenetetrahydrofolate dehydrogenase (NADP+) / methenyltetrahydrofolate cyclohydrolase: folD (CIT40_32725).
3. 5,10-Methenyltetrahydrofolate <=> 10-Formyltetrahydrofolate. 5,10-Methenyltetrahydrofolate + H2O <=> 10-Formyltetrahydrofolate + H+ (R01655, EC 3.5.4.9). Catalysed by methylenetetrahydrofolate dehydrogenase (NADP+) / methenyltetrahydrofolate cyclohydrolase: folD.
4. 10-Formyltetrahydrofolate => Tetrahydrofolate. Reaction R00943. No gene is listed for this step.

[Pantothenate biosynthesis, valine/L-aspartate => pantothenate (module M00119, partly present)]
1. L-Valine <=> 3-Methyl-2-oxobutanoic acid. L-Valine + 2-Oxoglutarate <=> 3-Methyl-2-oxobutanoic acid + L-Glutamate (R01214, EC 2.6.1.42). Catalysed by branched-chain amino acid aminotransferase: CIT40_01200, CIT40_04170.
2. 3-Methyl-2-oxobutanoic acid => 2-Dehydropantoate. Reaction R01226. No gene is listed for this step.
3. 2-Dehydropantoate => (R)-Pantoate. (R)-Pantoate + NADP+ <=> 2-Dehydropantoate + NADPH + H+ (R02472, EC 1.1.1.169). Catalysed by 2-dehydropantoate 2-reductase: CIT40_01710, CIT40_01805, CIT40_10290, panE (CIT40_15760), panE (CIT40_32530).
4. New starting compound: L-Aspartate => beta-Alanine. Reaction R00489. No gene is listed for this step.
5. (R)-Pantoate + beta-Alanine => Pantothenate. ATP + (R)-Pantoate + beta-Alanine <=> AMP + Diphosphate + Pantothenate (R02473, EC 6.3.2.1). Catalysed by pantoate--beta-alanine ligase: panC (CIT40_18105).

[Further reactions]
- Demethylmenaquinol => Menaquinol. Demethylmenaquinol + S-Adenosyl-L-methionine <=> Menaquinol + S-Adenosyl-L-homocysteine (R09736, EC 2.1.1.163). Catalysed by demethylmenaquinone methyltransferase / 2-methoxy-6-polyprenyl-1,4-benzoquinol methylase: ubiE.
- Coproporphyrin III => Fe-coproporphyrin III. Fe-coproporphyrin III + 2 H+ <=> Coproporphyrin III + Fe2+ (R11329, EC 4.99.1.9). Catalysed by protoporphyrin/coproporphyrin ferrochelatase: hemH.
- D-Fructose 6-phosphate => D-Mannose 6-phosphate. D-Mannose 6-phosphate <=> D-Fructose 6-phosphate (R00772, EC 5.3.1.8). Catalysed by mannose-6-phosphate isomerase: CIT40_18000.
- Glycine => 5-Aminolevulinate. Succinyl-CoA + Glycine <=> 5-Aminolevulinate + CoA + CO2 (R00830, EC 2.3.1.37). Catalysed by 5-aminolevulinate synthase: hemA (CIT40_02395), hemA (CIT40_23780).
- Sirohydrochlorin => Siroheme. Siroheme + 2 H+ <=> Fe2+ + Sirohydrochlorin (R02864, EC 4.99.1.4). Catalysed by uroporphyrin-III C-methyltransferase / precorrin-2 dehydrogenase / sirohydrochlorin ferrochelatase: cysG.
- D-Glucose 1-phosphate => UDP-glucose. UTP + D-Glucose 1-phosphate <=> Diphosphate + UDP-glucose (R00289, EC 2.7.7.9). Catalysed by UTP--glucose-1-phosphate uridylyltransferase: CIT40_27590.
- UDP-glucose => UDP-glucuronate. UDP-glucose + H2O + 2 NAD+ <=> UDP-glucuronate + 2 NADH + 2 H+ (R00286, EC 1.1.1.22). Catalysed by UDPglucose 6-dehydrogenase: CIT40_29650.
- L-Gulonate => L-Gulono-1,4-lactone. L-Gulono-1,4-lactone + H2O <=> L-Gulonate (R02933, EC 3.1.1.17). Catalysed by gluconolactonase: CIT40_08560, CIT40_08600, CIT40_23625, CIT40_24070, CIT40_25350.
- 3-Aminopropanal => beta-Alanine. 3-Aminopropanal + NAD+ + H2O <=> beta-Alanine + NADH + H+ (R00904, EC 1.2.1.3). Catalysed by aldehyde dehydrogenase (NAD+): CIT40_03445, CIT40_08595.
- Phylloquinone => Phylloquinol. Phylloquinone + NADH + H+ <=> Phylloquinol + NAD+ (R03816, EC 1.6.5.2). Catalysed by NAD(P)H dehydrogenase (quinone): wrbA (CIT40_03610).
- Heme => Heme O. Heme + H2O + trans,trans-Farnesyl diphosphate <=> Heme O + Diphosphate (R07411, EC 2.5.1.141). Catalysed by heme o synthase: CIT40_02250.
- Heme O => Heme A. Heme O + H2O + 2 Acceptor <=> Heme A + 2 Reduced acceptor (R07412, EC 1.17.99.9). Catalysed by heme a synthase: CIT40_17250.
- GTP => 7,8-Dihydroneopterin 3'-triphosphate. GTP + H2O <=> 7,8-Dihydroneopterin 3'-triphosphate + Formate (R00424, EC 3.5.4.16). Catalysed by GTP cyclohydrolase IA: folE.
- 7,8-Dihydroneopterin 3'-triphosphate => 6-Pyruvoyltetrahydropterin. 7,8-Dihydroneopterin 3'-triphosphate <=> 6-Pyruvoyltetrahydropterin + Triphosphate (R04286, EC 4.2.3.12). Catalysed by 6-pyruvoyltetrahydropterin/6-carboxytetrahydropterin synthase: queD (CIT40_29425).
- 4-Methyl-5-(2-phosphooxyethyl)thiazole + 4-Amino-5-hydroxymethyl-2-methylpyrimidine diphosphate => Thiamin monophosphate. 4-Amino-5-hydroxymethyl-2-methylpyrimidine diphosphate + 4-Methyl-5-(2-phosphooxyethyl)thiazole <=> Diphosphate + Thiamin monophosphate (R03223, EC 2.5.1.3). Catalysed by thiamine-phosphate pyrophosphorylase: CIT40_25155, CIT40_27475.
- Menaquinone => Menaquinol. Menaquinone + H+ + NADH <=> Menaquinol + NAD+ (R02964, EC 1.6.5.2). Catalysed by NAD(P)H dehydrogenase (quinone): wrbA.
- NAD+ => NADP+. ATP + NAD+ <=> ADP + NADP+ (R00104, EC 2.7.1.23). Catalysed by NAD+ kinase: CIT40_19550.
- Dihydrofolate <=> Folate. Dihydrofolate + NAD+ <=> Folate + NADH + H+ (R02235, EC 1.5.1.3). Catalysed by dihydrofolate reductase: CIT40_24395.
- Folate => Tetrahydrofolate. Tetrahydrofolate + 2 NAD+ <=> Folate + 2 NADH + 2 H+ (R00937, EC 1.5.1.3). Catalysed by dihydrofolate reductase: CIT40_24395.
- Tetrahydrofolate <=> THF-L-glutamate. ATP + Tetrahydrofolate + L-Glutamate <=> ADP + Orthophosphate + THF-L-glutamate (R00942, EC 6.3.2.17). Catalysed by dihydrofolate synthase / folylpolyglutamate synthase: CIT40_31685.
- Folate => Tetrahydrofolate. Tetrahydrofolate + 2 NADP+ <=> Folate + 2 NADPH + 2 H+ (R00940, EC 1.5.1.3). Catalysed by dihydrofolate reductase: CIT40_24395.
- Dihydrofolate <=> Folate. Dihydrofolate + NADP+ <=> Folate + NADPH + H+ (R02236, EC 1.5.1.3). Catalysed by dihydrofolate reductase: CIT40_24395.
- UDP-glucuronate <=> UDP-D-galacturonate (R01385, EC 5.1.3.6). Catalysed by UDP-glucuronate 4-epimerase: CIT40_21545.
- Thiamine => 5-(2-Hydroxyethyl)-4-methylthiazole + 4-Amino-5-hydroxymethyl-2-methylpyrimidine. Thiamine + H2O <=> 4-Amino-5-hydroxymethyl-2-methylpyrimidine + 5-(2-Hydroxyethyl)-4-methylthiazole + H+ (R02133, EC 3.5.99.2). Catalysed by thiaminase (transcriptional activator TenA): tenA (CIT40_04545).
- 4-Amino-5-hydroxymethyl-2-methylpyrimidine => 4-Amino-2-methyl-5-(phosphooxymethyl)pyrimidine. ATP + 4-Amino-5-hydroxymethyl-2-methylpyrimidine <=> ADP + 4-Amino-2-methyl-5-(phosphooxymethyl)pyrimidine (R03471, EC 2.7.1.49). Catalysed by hydroxymethylpyrimidine/phosphomethylpyrimidine kinase: thiD.
- Enzyme N6-(dihydrolipoyl)lysine <=> Enzyme N6-(lipoyl)lysine. Enzyme N6-(dihydrolipoyl)lysine + NAD+ <=> Enzyme N6-(lipoyl)lysine + NADH + H+ (R07618, EC 1.8.1.4). Catalysed by dihydrolipoyl dehydrogenase: lpdA (CIT40_00170), lpdA (CIT40_16370).
- Pyridoxal <=> Pyridoxal phosphate. ATP + Pyridoxal <=> ADP + Pyridoxal phosphate (R00174, EC 2.7.1.35). Catalysed by pyridoxine kinase: pdxY (CIT40_13870).
- L-Methionine => S-Adenosyl-L-methionine. Orthophosphate + Diphosphate + S-Adenosyl-L-methionine <=> ATP + L-Methionine + H2O (R00177, EC 2.5.1.6). Catalysed by S-adenosylmethionine synthetase: metK (CIT40_21700).
- Nicotinamide => Nicotinate. Nicotinamide + H2O <=> Nicotinate + Ammonia (R01268, EC 3.5.1.19). Catalysed by nicotinamidase/pyrazinamidase: pncA (CIT40_15500), pncA (CIT40_32060).
- Nicotinate => Nicotinate D-ribonucleotide. Nicotinate D-ribonucleotide + Diphosphate + ADP + Orthophosphate <=> Nicotinate + 5-Phospho-alpha-D-ribose 1-diphosphate + ATP + H2O + H+ (R01724, EC 6.3.4.21). Catalysed by nicotinate phosphoribosyltransferase: pncB (CIT40_05915).
- Cob(I)alamin => Cobamide coenzyme. ATP + Cob(I)alamin <=> Triphosphate + Cobamide coenzyme (R01492, EC 2.5.1.17). Catalysed by cob(I)alamin adenosyltransferase: CIT40_02720; cob(I)alamin adenosyltransferase: cobO.
- Pyridoxine <=> Pyridoxine phosphate. ATP + Pyridoxine <=> ADP + Pyridoxine phosphate (R01909, EC 2.7.1.35). Catalysed by pyridoxine kinase: pdxY.
- 3-(4-Hydroxyphenyl)pyruvate => Homogentisate. 3-(4-Hydroxyphenyl)pyruvate + Oxygen <=> Homogentisate + CO2 (R02521, EC 1.13.11.27). Catalysed by 4-hydroxyphenylpyruvate dioxygenase: hppD (CIT40_00725).
- L-Cysteine => [Enzyme]-S-sulfanylcysteine. [Enzyme]-cysteine + L-Cysteine <=> [Enzyme]-S-sulfanylcysteine + L-Alanine (R07460, EC 2.8.1.7). Catalysed by cysteine desulfurase: nifS (CIT40_00925), CIT40_14220.
- Reduced FMN => Dimethylbenzimidazole. Reduced FMN + Oxygen <=> Dimethylbenzimidazole + D-Erythrose 4-phosphate + H2O (R09083, EC 1.13.11.79). Catalysed by 5,6-dimethylbenzimidazole synthase: bluB (CIT40_10750).
- 7,8-Dihydrobiopterin => Tetrahydrobiopterin. Tetrahydrobiopterin + NADP+ <=> 7,8-Dihydrobiopterin + NADPH + H+ (R11765, EC 1.5.1.3). Catalysed by dihydrofolate reductase: CIT40_24395.
- THF-polyglutamate <=> THF-polyglutamate. ATP + THF-polyglutamate(n) + L-Glutamate <=> ADP + Orthophosphate + THF-polyglutamate(n+1) (R04241, EC 6.3.2.17). Catalysed by dihydrofolate synthase / folylpolyglutamate synthase: CIT40_31685.

[Modules complete in this genome]
- Tetrahydrofolate biosynthesis, GTP => THF (M00126)
- Adenine ribonucleotide biosynthesis, IMP => ADP,ATP (M00049)
- Pyrimidine ribonucleotide biosynthesis, UMP => UDP/UTP,CDP/CTP (M00052)
- NAD biosynthesis, aspartate => quinolinate => NAD (M00115)
- Glutathione biosynthesis, glutamate => glutathione (M00118)
- Coenzyme A biosynthesis, pantothenate => CoA (M00120)
- Cobalamin biosynthesis, cobyrinate a,c-diamide => cobalamin (M00122)
- Lipoic acid biosynthesis, plants and bacteria, octanoyl-ACP => dihydrolipoyl-E2/H (M00881)
- Molybdenum cofactor biosynthesis, GTP => molybdenum cofactor (M00880)
- Cobalamin biosynthesis, aerobic, uroporphyrinogen III => precorrin 2 => cobyrinate a,c-diamide (M00925)
